# De Novo Triacylglycerol Biosynthesis TG(22:0/21:0/a-15:0) (PW163004)

Organism: Bos taurus
Category: Metabolic
Propagated by homology from PW037168

## Description
A triglyceride (TG, triacylglycerol, TAG, or triacylglyceride) is an ester derived from glycerol and three fatty acids. Triglycerides are the main constituents of body fat in humans and other animals, as well as vegetable fat. They are also present in the blood to enable the bidirectional transference of adipose fat and blood glucose from the liver, and are a major component of human skin oils. (Wikipedia) De novo biosynthesis of triglycerides is also known as the phosphatidic acid pathway, and it is mainly associated with the liver and adipose tissue. All membrane-localized enzymes are coloured dark green in the image. First, dihydroxyacetone phosphate (or glycerone phosphate) from glycolysis is used by the cytosolic enzyme glycerol-3-phosphate dehydrogenase [NAD(+)] to synthesize sn-glycerol 3-phosphate. Second, the mitochondrial outer membrane enzyme glycerol-3-phosphate acyltransferase esterifies an acyl-group to the sn-1 position of sn-glycerol 3-phosphate to form 1-acyl-sn-glycerol 3-phosphate (lysophosphatidic acid or LPA). The next three steps are localized to the endoplasmic reticulum membrane. The enzyme 1-acyl-sn-glycerol-3-phosphate acyltransferase converts LPA into phosphatidic acid (1,2-diacyl-sn-glycerol 3-phosphate) by esterifying an acyl-group to the sn-2 position of the glycerol backbone. Next, magnesium-dependent phosphatidate phosphatase catalyzes the conversion of phosphatidic acid into diacylglycerol. Last, the enzyme diacylglycerol O-acyltransferase synthesizes triacylglycerol from diacylglycerol and a fatty acyl-CoA.

## Reactions among these elements
1. Dihydroxyacetone phosphate + NADH => Glycerol 3-phosphate + NAD; catalysed by Glycerol-3-phosphate dehydrogenase [NAD(+)], cytoplasmic (GPD1)
2. Docosanoyl-CoA + Glycerol 3-phosphate => Coenzyme A + LysoPA(22:0/0:0); catalysed by Glycerol-3-phosphate acyltransferase (GNPAT)
3. LysoPA(22:0/0:0) + Heneicosanoyl-CoA => Coenzyme A + PA(22:0/21:0); catalysed by 1-Acyl-sn-glycerol-3-phosphate acyltransferase
4. PA(22:0/21:0) + Water => DG(22:0/21:0/0:0) + Phosphate; catalysed by Phosphatidate phosphatase
5. DG(22:0/21:0/0:0) + Anteisopentadecanoyl-CoA => TG(22:0/21:0/a-15:0) + Coenzyme A; catalysed by Diacylglycerol O-acyltransferase

## Proteins
Glycerol-3-phosphate dehydrogenase [NAD(+)], cytoplasmic (GPD1, Q5EA88)

## Metabolites
Anteisopentadecanoyl-CoA; Coenzyme A; DG(22:0/21:0/0:0); Dihydroxyacetone phosphate; Docosanoyl-CoA; Glycerol 3-phosphate; Heneicosanoyl-CoA; Hydrogen Ion; LysoPA(22:0/0:0); NAD; NADH; PA(22:0/21:0); Phosphate; TG(22:0/21:0/a-15:0); Water